One subsystem of GCA_000742135.1 (dienerlab/2026_strain_course), a genome-scale metabolic model of an organism or community that the file does not name: 17 reactions and 6 genes.

reaction | equation | compartment | EC | gene rule | PMID
ATP:2'-deoxy-5-hydroxymethylcytidine-5'-diphosphate phosphotransferase | ATP + 2'-Deoxy-5-hydroxymethylcytidine-5'-diphosphate <=> ADP + 2'-Deoxy-5-hydroxymethylcytidine-5'-triphosphate | cytosol | 2.7.4.6 | KN046818_1_3709 or KN046818_1_932 | -
ATP:UDP phosphotransferase | ATP + UDP <=> ADP + UTP | cytosol | 2.7.4.6 | KN046818_1_3709 or KN046818_1_932 | -
ATP:GDP phosphotransferase | ATP + GDP <=> ADP + GTP | cytosol | 2.7.4.6 | KN046818_1_3709 or KN046818_1_932 | -
ATP:nucleoside-diphosphate phosphotransferase | ATP + NDP <=> ADP + NTP | cytosol | 2.7.4.6 | KN046818_1_3709 or KN046818_1_932 | -
ATP:CDP phosphotransferase | ATP + CDP <=> ADP + CTP | cytosol | 2.7.4.6 | KN046818_1_3709 or KN046818_1_932 | -
ATP:IDP phosphotransferase | ATP + IDP <=> ADP + ITP | cytosol | 2.7.4.6 | KN046818_1_3709 or KN046818_1_932 | -
ATP:dTDP phosphotransferase | ATP + dTDP <=> ADP + TTP | cytosol | 2.7.4.6 | KN046818_1_3709 or KN046818_1_932 | -
ATP:dIDP phosphotransferase | ATP + dIDP <=> ADP + dITP | cytosol | 2.7.4.6 | KN046818_1_3709 or KN046818_1_932 | -
ATP:dADP phosphotransferase | ATP + dADP <=> ADP + dATP | cytosol | 2.7.4.6 | KN046818_1_3709 or KN046818_1_932 | -
ATP:dGDP phosphotransferase | ATP + dGDP <=> ADP + dGTP | cytosol | 2.7.4.6 | KN046818_1_3709 or KN046818_1_932 | -
ATP:dCDP phosphotransferase | ATP + dCDP <=> ADP + dCTP | cytosol | 2.7.4.6 | KN046818_1_3709 or KN046818_1_932 | -
ATP:dUDP phosphotransferase | ATP + dUDP <=> ADP + dUTP | cytosol | 2.7.4.6 | KN046818_1_3709 or KN046818_1_932 | -
2'-Deoxyadenosine 5'-diphosphate:oxidized-thioredoxin 2'-oxidoreductase | ADP + trdrd => H2O + dADP + trdox | cytosol | 1.17.4.1 | (KN046818_1_3574 or KN046818_1_3956) and (KN046818_1_3575 or KN046818_1_3957) | -
2'-Deoxyribonucleoside diphosphate:oxidized-thioredoxin 2'-oxidoreductase | H2O + trdox + 2'-Deoxyribonucleoside diphosphate <=> trdrd + Ribonucleoside diphosphate | cytosol | 1.17.4.1 | (KN046818_1_3574 or KN046818_1_3956) and (KN046818_1_3575 or KN046818_1_3957) | -
2'-Deoxyguanosine 5'-diphosphate:oxidized-thioredoxin 2'-oxidoreductase | GDP + trdrd => H2O + dGDP + trdox | cytosol | 1.17.4.1 | (KN046818_1_3574 or KN046818_1_3956) and (KN046818_1_3575 or KN046818_1_3957) | -
2'-Deoxyuridine 5'-diphosphate:oxidized-thioredoxin 2'-oxidoreductase | UDP + trdrd => H2O + dUDP + trdox | cytosol | 1.17.4.1 | (KN046818_1_3574 or KN046818_1_3956) and (KN046818_1_3575 or KN046818_1_3957) | -
2'-Deoxycytidine diphosphate:oxidized-thioredoxin 2'-oxidoreductase | CDP + trdrd => H2O + dCDP + trdox | cytosol | 1.17.4.1 | (KN046818_1_3574 or KN046818_1_3956) and (KN046818_1_3575 or KN046818_1_3957) | -

Subsystem: guanosine deoxyribonucleotides de novo biosynthesis I